Gut microbiome atlas model msp_0062: Arginine and proline metabolism
Organism: Odoribacter splanchnicus (metagenomic species pangenome msp_0062)
26 reactions.
The model file names no subsystems; reactions are grouped by the subsystem or pathway that their identifiers have in BiGG, VMH, KEGG or MetaCyc, so a group may be only a fragment of its pathway.

1. L-Arginine iminohydrolase, EC 3.5.3.6
   H2O + L-Arginine -> NH3 + Citrulline  (cytosol)

2. L-Arginine carboxy-lyase, EC 4.1.1.19
   L-Arginine + H+ -> CO2 + Agmatine  (cytosol)

3. Agmatine amidinohydrolase, EC 3.5.3.11
   H2O + Agmatine -> Urea + Putrescine  (cytosol)

4. Acetyl-CoA:alkane-alpha,omega-diamine N-acetyltransferase, EC 2.3.1.57
   Acetyl-CoA + Putrescine -> CoA + H+ + N-Acetylputrescine  (cytosol)

5. putrescine:2-oxoglutarate aminotransferase, EC 2.6.1.29, 2.6.1.82
   2-Oxoglutarate + Putrescine <-> L-Glutamate + 4-Aminobutanal  (cytosol)

6. Acetyl-CoA:L-glutamate N-acetyltransferase, EC 2.3.1.1
   Acetyl-CoA + L-Glutamate -> CoA + H+ + N-Acetyl-L-glutamate  (cytosol)

7. N2-Acetyl-L-ornithine:L-glutamate N-acetyltransferase, EC 2.3.1.35
   L-Glutamate + N-Acetylornithine <-> Ornithine + N-Acetyl-L-glutamate  (cytosol)

8. L-Ornithine:2-oxo-acid aminotransferase, EC 2.6.1.13
   2-Oxoglutarate + Ornithine <-> L-Glutamate + L-Glutamate5-semialdehyde  (cytosol)

9. N2-Acetyl-L-ornithine:2-oxoglutarate aminotransferase, EC 2.6.1.11
   2-Oxoglutarate + N-Acetylornithine <-> L-Glutamate + 2-Acetamido-5-oxopentanoate  (cytosol)

10. N-Acetyl-L-glutamate-5-semialdehyde:NADP+ 5-oxidoreductase, EC 1.2.1.38
   NADP + Phosphate + 2-Acetamido-5-oxopentanoate <-> NADPH + n-acetylglutamyl-phosphate  (cytosol)

11. ATP:N-acetyl-L-glutamate 5-phosphotransferase, EC 2.7.2.8
   ATP + H+ + N-Acetyl-L-glutamate <-> ADP + n-acetylglutamyl-phosphate  (cytosol)

12. L-Glutamate 5-semialdehyde:NAD+ oxidoreductase, EC 1.5.1.12
   H2O + NAD + L-Glutamate5-semialdehyde -> NADH + L-Glutamate + 2 H+  (cytosol)

13. L-Ornithine ammonia-lyase(cyclizing), EC 4.3.1.12
   Ornithine -> NH3 + H+ + L-Proline  (cytosol)

14. L-Proline:NAD+ 5-oxidoreductase, EC 1.5.1.2
   NAD + L-Proline <-> NADH + H+ + 1-Pyrroline-5-carboxylate  (cytosol)

15. L-Proline:NADP+ 5-oxidoreductase, EC 1.5.1.2
   NADP + L-Proline <-> NADPH + H+ + 1-Pyrroline-5-carboxylate  (cytosol)

16. Carbamoyl-phosphate:L-ornithine carbamoyltransferase, EC 2.1.3.3
   Ornithine + Carbamoylphosphate -> Phosphate + 2 H+ + Citrulline  (cytosol)

17. Agmatine iminohydrolase, EC 3.5.3.12
   H2O + Agmatine -> NH3 + N-Carbamoylputrescine  (cytosol)

18. N2-Acetyl-L-ornithine amidohydrolase, EC 3.5.1.14, 3.5.1.16
   H2O + N-Acetylornithine -> Acetate + Ornithine  (cytosol)

19. N-Methylimidazolidine-2,4-dione amidohydrolase (ATP-hydrolysing), EC 3.5.2.14
   2 H2O + ATP + N-Methylhydantoin -> ADP + Phosphate + 2 H+ + N-Carbamoylsarcosine  (cytosol)

20. trans-4-Hydroxy-L-proline:NAD+ 5-oxidoreductase, EC 1.5.1.2, 1.5.1.12
   NAD + trans-4-Hydroxy-L-proline <-> NADH + H+ + 3-Hydroxy-L-1-pyrroline-5-carboxylate  (cytosol)

21. trans-4-Hydroxy-L-proline:NADP+ 5-oxidoreductase, EC 1.5.1.2, 1.5.1.12
   NADP + trans-4-Hydroxy-L-proline <-> NADPH + H+ + 3-Hydroxy-L-1-pyrroline-5-carboxylate  (cytosol)

22. L-erythro-4-Hydroxyglutamate:NAD+ oxidoreductase, EC 1.5.1.12, 1.5.99.8
   H2O + NAD + L-4-Hydroxyglutamatesemialdehyde -> NADH + 2 H+ + 4-Hydroxy-L-glutamate  (cytosol)

23. L-1-Pyrroline-3-hydroxy-5-carboxylate:NAD+ oxidoreductase, EC 1.5.1.12
   NADH + H+ + 4-Hydroxy-L-glutamate -> 2 H2O + NAD + 3-Hydroxy-L-1-pyrroline-5-carboxylate  (cytosol)

24. L-1-Pyrroline-3-hydroxy-5-carboxylate:NADP+ oxidoreductase, EC 1.5.1.12
   NADPH + H+ + 4-Hydroxy-L-glutamate -> 2 H2O + NADP + 3-Hydroxy-L-1-pyrroline-5-carboxylate  (cytosol)

25. L-Histidine:4-aminobutanoate ligase (AMP-forming), EC 6.3.2.11
   ATP + L-Histidine + GABA -> PPi + AMP + Homocarnosine  (cytosol)

26. alpha-Aminobutyryl histidine hydrolase, EC 3.4.13.3
   H2O + Homocarnosine <-> L-Histidine + GABA  (cytosol)